One subsystem of Lactobacillus plantarum strain RI-146 (Tjmoutinho/Lactobacillus), a genome-scale metabolic model of Lactiplantibacillus plantarum: 3 reactions and 2 genes.
The model file names no subsystems; reactions are grouped by the subsystem or pathway that their identifiers have in BiGG, VMH, KEGG or MetaCyc, so a group may be only a fragment of its pathway.

1. GTP 7,8-8,9-dihydrolase, EC 3.5.4.16
   H2O + GTP → Formate + H+ + 7,8-Dihydroneopterin 3'-triphosphate  (cytosol)
   Genes: 1590_._378_._peg_._2523 or 1590_._378_._peg_._2088

2. 1,4-dihydroxy-2-naphthoate octaprenyltransferase, EC 2.5.1.74
   1-4-Dihydroxy-2-naphthoate + Farnesylfarnesylgeraniol → CO2 + PPi + 2-Demethylmenaquinol 8  (cytosol)

3. S-adenosylmethione:2-demthylmenaquinole methyltransferase (menaquinone 8), EC 2.1.1.163
   S-Adenosyl-L-methionine + 2-Demethylmenaquinol 8 → S-Adenosyl-homocysteine + H+ + Menaquinol 8  (cytosol)

Subsystem: superpathway of chorismate metabolism